Folate biosynthesis in an organism or community that the file does not name
Subsystem of BR_RA (itsamit/BovineGut), a genome-scale metabolic model of an organism or community that the file does not name. It holds 25 reactions and 15 genes.
The model file names no subsystems; reactions are grouped by the subsystem or pathway that their identifiers have in BiGG, VMH, KEGG or MetaCyc, so a group may be only a fragment of its pathway.

- Dihydroneopterin <-> Glycolaldehyde + 6-hydroxymethyl dihydropterin in the c0br. 2 amino 4 hydroxy 6 D erythro 1 2 3 trihydroxypropyl 7 8 dihydropteridine glycolaldehyde lyase (EC 4.1.2.25), encoded by fig|6666666.1104739.peg.863.
- ATP + 6-hydroxymethyl dihydropterin <-> AMP + H+ + 2-Amino-4-hydroxy-6-hydroxymethyl-7-8-dihydropteridinediphosphate in the c0br. ATP 2 amino 4 hydroxy 6 hydroxymethyl 7 8 dihydropteridine 6 pyrophosphotransferase (EC 2.7.6.3), encoded by fig|6666666.1104739.peg.863.
- ABEE + 2-Amino-4-hydroxy-6-hydroxymethyl-7-8-dihydropteridinediphosphate -> PPi + H+ + Dihydropteroate in the c0br. 2 amino 4 hydroxy 6 hydroxymethyl 7 8 dihydropteridine diphosphate 4 aminobenzoate 2 amino 4 hydroxydihydropteridine 6 methenyltransferase (EC 2.5.1.15), encoded by fig|6666666.1104739.peg.864 or fig|6666666.1104739.peg.154.
- ABEE + 6-hydroxymethyl dihydropterin <-> H2O + Dihydropteroate in the c0br. 2 amino 4 hydroxy 6 hydroxymethyl 7 8 dihydropteridine 4 aminobenzoate 2 amino 4 hydroxydihydropteridine 6 methenyltransferase (EC 2.5.1.15), encoded by fig|6666666.1104739.peg.864 or fig|6666666.1104739.peg.154.
- ATP + L-Glutamate + Dihydropteroate -> ADP + Phosphate + H+ + Dihydrofolate in the c0br. 7,8-dihydropteroate:L-glutamate ligase (ADP-forming) (EC 6.3.2.12, 6.3.2.17), encoded by (fig|6666666.1104739.peg.562) and (fig|6666666.1104739.peg.562).
- L-Glutamine + Chorismate <-> L-Glutamate + ADC in the c0br. chorismate:L-glutamine aminotransferase (EC 2.6.1.85), encoded by fig|6666666.1104739.peg.1165.
- ATP + L-Glutamate + Tetrahydrofolate -> THF-L-glutamate + ADP + Phosphate + H+ in the c0br. Tetrahydrofolate:L-glutamate gamma-ligase (ADP-forming) (EC 6.3.2.17), encoded by (fig|6666666.1104739.peg.562) and (fig|6666666.1104739.peg.562).
- ADC -> Pyruvate + H+ + ABEE in the c0br. 4-amino-4-deoxychorismate pyruvate-lyase (EC 4.1.3.38), encoded by fig|6666666.1104739.peg.1855.
- H2O + GTP -> Formamidopyrimidine nucleoside triphosphate in the c0br. GTP 8 9 hydrolase (EC 3.5.4.16), encoded by fig|6666666.1104739.peg.865.
- Formamidopyrimidine nucleoside triphosphate + H2O <-> Formate + 2,5-Diaminopyrimidine nucleoside triphosphate + H+ in the c0br. formamidopyrimidine nucleoside triphosphate amidohydrolase (EC 3.5.4.16), encoded by fig|6666666.1104739.peg.865.
- 2,5-Diaminopyrimidine nucleoside triphosphate <-> 2,5-Diamino-6-(5'-triphosphoryl-3',4'-trihydroxy-2'-oxopentyl)- amino-4-oxopyrimidine in the c0br. 2 5 Diaminopyrimidine nucleoside triphosphate mutase (EC 3.5.4.16), encoded by fig|6666666.1104739.peg.865.
- 2,5-Diamino-6-(5'-triphosphoryl-3',4'-trihydroxy-2'-oxopentyl)- amino-4-oxopyrimidine -> 7,8-Dihydroneopterin 3'-triphosphate + H2O in the c0br. 2 Amino 4 hydroxy 6 erythro 1 2 3 trihydroxypropyl dihydropteridine triphosphate hydrolase (EC 3.5.4.16), encoded by fig|6666666.1104739.peg.865.
- H2O + GTP -> Formamidopyrimidine nucleoside triphosphate in the c0ra. GTP 8 9 hydrolase (EC 3.5.4.16), encoded by fig|6666666.1104744.peg.228.
- Formamidopyrimidine nucleoside triphosphate + H2O <-> 2,5-Diaminopyrimidine nucleoside triphosphate + Formate + H+ in the c0ra. formamidopyrimidine nucleoside triphosphate amidohydrolase (EC 3.5.4.16), encoded by fig|6666666.1104744.peg.228.
- 2,5-Diaminopyrimidine nucleoside triphosphate <-> 2,5-Diamino-6-(5'-triphosphoryl-3',4'-trihydroxy-2'-oxopentyl)- amino-4-oxopyrimidine in the c0ra. 2 5 Diaminopyrimidine nucleoside triphosphate mutase (EC 3.5.4.16), encoded by fig|6666666.1104744.peg.228.
- 2,5-Diamino-6-(5'-triphosphoryl-3',4'-trihydroxy-2'-oxopentyl)- amino-4-oxopyrimidine -> 7,8-Dihydroneopterin 3'-triphosphate + H2O in the c0ra. 2 Amino 4 hydroxy 6 erythro 1 2 3 trihydroxypropyl dihydropteridine triphosphate hydrolase (EC 3.5.4.16), encoded by fig|6666666.1104744.peg.228.
- 3 H2O + 7,8-Dihydroneopterin 3'-triphosphate -> Dihydroneopterin + 3 Phosphate + 3 H+ in the c0ra. 2 Amino 4 hydroxy 6 erythro 1 2 3 trihydroxypropyl dihydropteridine triphosphate phosphohydrolase alkaline optimum (EC 3.1.3.1), encoded by fig|6666666.1104744.peg.968 or fig|6666666.1104744.peg.2082.
- Dihydroneopterin <-> 6-hydroxymethyl dihydropterin in the c0ra. 2-amino-4-hydroxy-6-(D-erythro-1,2,3-trihydroxypropyl)-7,8-dihydropteridine glycolaldehyde-lyase (EC 4.1.2.25), no gene assigned.
- 6-hydroxymethyl dihydropterin + ATP <-> AMP + H+ + 2-Amino-4-hydroxy-6-hydroxymethyl-7-8-dihydropteridinediphosphate in the c0ra. ATP 2 amino 4 hydroxy 6 hydroxymethyl 7 8 dihydropteridine 6 pyrophosphotransferase (EC 2.7.6.3), encoded by fig|6666666.1104744.peg.2084.
- ABEE + 2-Amino-4-hydroxy-6-hydroxymethyl-7-8-dihydropteridinediphosphate -> PPi + H+ + Dihydropteroate in the c0ra. 2 amino 4 hydroxy 6 hydroxymethyl 7 8 dihydropteridine diphosphate 4 aminobenzoate 2 amino 4 hydroxydihydropteridine 6 methenyltransferase (EC 2.5.1.15), encoded by fig|6666666.1104744.peg.2083 or fig|6666666.1104744.peg.405.
- ABEE + 6-hydroxymethyl dihydropterin <-> H2O + Dihydropteroate in the c0ra. 2 amino 4 hydroxy 6 hydroxymethyl 7 8 dihydropteridine 4 aminobenzoate 2 amino 4 hydroxydihydropteridine 6 methenyltransferase (EC 2.5.1.15), encoded by fig|6666666.1104744.peg.2083 or fig|6666666.1104744.peg.405.
- ATP + L-Glutamate + Dihydropteroate -> ADP + Phosphate + H+ + Dihydrofolate in the c0ra. 7,8-dihydropteroate:L-glutamate ligase (ADP-forming) (EC 6.3.2.12, 6.3.2.17), encoded by (fig|6666666.1104744.peg.2605 or fig|6666666.1104744.peg.1463) and (fig|6666666.1104744.peg.2605 or fig|6666666.1104744.peg.1463).
- L-Glutamine + Chorismate <-> ADC + L-Glutamate in the c0ra. chorismate:L-glutamine aminotransferase (EC 2.6.1.85), no gene assigned.
- ATP + L-Glutamate + Tetrahydrofolate -> THF-L-glutamate + ADP + Phosphate + H+ in the c0ra. Tetrahydrofolate:L-glutamate gamma-ligase (ADP-forming) (EC 6.3.2.17), encoded by (fig|6666666.1104744.peg.2605 or fig|6666666.1104744.peg.1463) and (fig|6666666.1104744.peg.1463 or fig|6666666.1104744.peg.2605).
- ADC -> Pyruvate + H+ + ABEE in the c0ra. 4-amino-4-deoxychorismate pyruvate-lyase (EC 4.1.3.38), no gene assigned.

Genes: fig|6666666.1104739.peg.864, fig|6666666.1104739.peg.154, fig|6666666.1104739.peg.863, fig|6666666.1104739.peg.865, fig|6666666.1104739.peg.1855, fig|6666666.1104739.peg.1165, fig|6666666.1104739.peg.562, fig|6666666.1104744.peg.2083, fig|6666666.1104744.peg.405, fig|6666666.1104744.peg.228, fig|6666666.1104744.peg.2084, fig|6666666.1104744.peg.968, fig|6666666.1104744.peg.2082, fig|6666666.1104744.peg.2605, fig|6666666.1104744.peg.1463